Path2Models BMID000000140427: Toluene degradation
Organism: Escherichia coli (strain K12 / W3110 / ATCC 27325 / DSM 5911)
4 reactions and 4 genes.
The model assigns no subsystems; reactions are grouped by the KEGG pathway of their KEGG reaction, so a group may be only a fragment of its pathway. Arrows are two-way because the pipeline did not curate directions.

- H2O + 3-Chloro-2-methyldienelactone ⇌ H(+) + 3-chloro-2-methyl-maleylacetate in the intracellular. dienelactone hydrolase (EC 3.1.1.45), encoded by Y75_p3348.
- H2O + 2-chloro-5-methyl-dienelactone ⇌ H(+) + 2-chloro-5-methyl-maleylacetate in the intracellular. dienelactone hydrolase (EC 3.1.1.-, 3.1.1.45), encoded by Y75_p3348.
- H2O + 3-phenylphenol + NADP(+) ⇌ H(+) + dioxygen + NADPH + toluene in the intracellular. Toluene,NADPH:oxogen oxidoreductase (3-hydroxylating) (EC 1.14.13.-), encoded by Y75_p0717.
- H(+) + NADH(2-) + dioxygen + toluene ⇌ toluene-cis-1,2-dihydrodiol + NAD(+) in the intracellular. toluene,NADH:oxygen oxidoreductase (1,2-hydroxylating) (EC 1.14.12.11), encoded by Y75_p2493 or Y75_p2495.

Genes: Y75_p2493, Y75_p2495, Y75_p3348, Y75_p0717